P1_A12 (Mvgnu/glyclact): genome-scale metabolic model of an organism or community that the file does not name
File P1_A12.xml in the GitHub repository Mvgnu/glyclact.

The model has 3055 reactions, 1892 metabolites and 1752 genes. Metabolites by compartment: cytosol 1020, periplasm 451, extracellular space 421.
The model file names no subsystems; reactions are grouped by the subsystem or pathway that their identifiers have in BiGG, VMH, KEGG or MetaCyc, so a group may be only a fragment of its pathway.

Subsystems (reactions, genes):
- Exchange and demand reactions: 428, 0
- Transport, Inner Membrane: 392, 339
- Transport, Outer Membrane Porin: 282, 16
- Alternate Carbon Metabolism: 211, 239
- Glycerophospholipid metabolism: 160, 27
- Transport: 159, 117
- Cofactor and Prosthetic Group Biosynthesis: 159, 174
- Nucleotide Salvage Pathway: 141, 113
- Inorganic Ion Transport and Metabolism: 100, 115
- Transport, Outer Membrane: 72, 33
- Membrane Lipid Metabolism: 54, 17
- Cell Envelope Biosynthesis: 53, 38
- Oxidative Phosphorylation: 53, 114
- Arginine and proline metabolism: 42, 44
- Murein Recycling: 38, 45
- Cholesterol degradation: 29, 1
- Purine and Pyrimidine Biosynthesis: 27, 35
- Methionine Metabolism: 25, 28
- Transport, extracellular: 24, 27
- Amino Acid Metabolism: 24, 2
- Tyrosine, Tryptophan, and Phenylalanine Metabolism: 24, 28
- Glycolysis / Gluconeogenesis: 22, 44
- Threonine and Lysine Metabolism: 19, 29
- Pyruvate metabolism: 18, 35
- Valine, leucine, and isoleucine metabolism: 18, 22
- Nitrogen metabolism: 17, 19
- Glycine and Serine Metabolism: 16, 21
- Cysteine Metabolism: 16, 33
- Transport, solvent extrusion: 15, 10
- Murein Biosynthesis: 15, 21
- Histidine metabolism: 14, 13
- Aromatic Compounds Degradation, Toluene Pathway: 14, 1
- Pentose phosphate pathway: 14, 23
- Citric Acid Cycle: 13, 24
- ATP-driven transport: 12, 3
- Butanoate metabolism: 11, 7
- Starch and sucrose metabolism: 10, 7
- Lysine metabolism: 10, 6
- Reactions with no subsystem: 10, 13
- Iron uptake and metabolism: 10, 8
- Alanine and Aspartate Metabolism: 9, 17
- Xenobiotic tolerance: 9, 2
- Aromatic Compounds Degradation, B Ketoadipate pathway: 8, 2
- Alternate Carbon and Nitrogen source, Amines and Polyamines Metabolism: 8, 7
- Folate Metabolism: 8, 10
- Anaplerotic Reactions: 8, 10
- Metabolite Repair: 8, 2
- Fatty Acid Metabolism: 7, 1
- Methylglyoxal Metabolism: 7, 14
- Transport, ABC system: 7, 14
- Aromatic Compound degradation: 7, 0
- Glutamate metabolism: 6, 11
- Central Metabolism: 5, 7
- Lysine degradation: 5, 0
- Pyrimidine catabolism: 5, 2
- Nucleotide Metabolism: 5, 3
- Amino acids and related molecules: 5, 2
- Alternate Carbon and Nitrogen source, D Amino acids Metabolism: 4, 1
- PHAs Metabolism: 4, 0
- Aromatic Acid Breakdown: 4, 4
- Fructose and mannose metabolism: 4, 6
- Secondary transporters: 4, 2
- Glycine, serine and threonine metabolism: 4, 2
- Carbohydrates and related molecules: 4, 2
- Cofactor and Prosthetic Group Metabolism: 4, 10
- Phenylalanine, tyrosine and tryptophan biosynthesis: 4, 0
- PEP-dependent transporter: 4, 6
- 4 hydroxyphenylacetate catabolism: 4, 0
- Energy Metabolism: 4, 5
- Glyoxylate Metabolism: 4, 4
- 1 2 Propanediol Catabolism: 3, 9
- Glycolysis: 3, 2
- penicillin breakdown: 3, 4
- Fatty Acid Degradation: 3, 1
- Nucleotides: 3, 0
- Transport of unknown mechanism: 3, 0
- Phosphonate and phosphinate metabolism: 3, 1
- Glycerolipid metabolism: 3, 9
- Sulfur metabolism: 3, 1
- Vitamin B12 and protoheme metabolism: 3, 1
- Aromatic Compounds Degradation, Phenylacetyl CoA Catabolom: 3, 2
- Alternate Carbon source: 3, 3
- Phosphonate and phosphate metabolism: 3, 1
- Pentose and glucuronate interconversions: 3, 2
- Alternate Carbon: 2, 0
- Benzoate degradation: 2, 3
- Vitamins and Cofactor Biosynthesis: 2, 2
- Selenoamino acid metabolism: 2, 0
- Other Amino Acid Metabolism: 2, 3
- ROS Detoxification: 2, 4
- Cell Envelope Biosynthesis, Cellulose Metabolism: 2, 0
- Redox Metabolism: 2, 1
- Carbohydrate Metabolism: 2, 1
- Alternate Carbon, Ascorbate and Aldarate Metabolism: 2, 0
- Alternate Carbon and Nitrogen source, Dipeptide Metabolism: 2, 0
- Amino acid metabolism: Valine, Leucine and Isoleucine biosynthesis: 2, 0
- Biomass and maintenance functions: 2, 2
- Lipids: 1, 1
- Riboflavin metabolism: 1, 4
- Vitamins & Cofactor Biosynthesis: 1, 0
- aminophosphonate metabolism: 1, 0
- Coenzymes and prosthetic groups: 1, 1
- IMP Biosynthesis: 1, 1
- Stickland Reaction: 1, 1
- Ubiquinone Biosynthesis: 1, 1
- Pyrimidine metabolism: 1, 1
- Heavy Metal Tolerance: 1, 0
- Cellulose Metabolism: 1, 1
- Other function: 1, 1
- Sulfite metabolism: 1, 4
- Alternate Carbon and Nitrogen source, Ectoine Metabolism: 1, 0
- Folate biosynthesis: 1, 1
- One carbon pool by folate: 1, 0
- Methionine Salvage: 1, 0
- Fatty acid activation: 1, 0
- Fatty acid synthesis: 1, 1
- Methane metabolism: 1, 4
- Phosphate and sulfur: 1, 0
- Membrane bioenergetics: 1, 1
- Putative Transporters: 1, 1
- Glyoxylate and dicarboxylate metabolism: 1, 1
- Glutathione metabolism: 1, 2
- Phenylacetyl-CoA pathway: 1, 0
- Nitrite metabolism: 1, 1
- Fatty acid elongation: 1, 1
- L-alpha-aminoadipic acid (L-AAA) biosynthesis: 1, 0
- Lipid Metabolism: 1, 1
- Channel-type facilitator: 1, 2
- Other: 1, 0
- NO3 transport: 1, 1
- Valine, leucine and isoleucine degradation: 1, 0
- TCA cycle: 1, 1
- Phenylalanine metabolism: 1, 0
- Aromatic Compounds Degradation, Homogentisate pathway: 1, 0
- Propanoate metabolism: 1, 0
- Purine metabolism (De novo): 1, 0
- Translation: 1, 1
- Galactose metabolism: 1, 1
- Raffinose Metabolism: 1, 2
- superoxide radicals degradation: 1, 1
- Tryptophan metabolism: 1, 1
- Aminosugar metabolism: 1, 1
- UREA CYCLE: 1, 7
- Nucleotides and nucleic acids: 1, 0

Biomass reaction Biomass reaction: 0.000223 10-Formyltetrahydrofolate + 0.513689 L-Alanine + 0.000223 S-Adenosyl-L-methionine + 0.295792 L-Arginine + 0.241055 L-Asparagine + 0.241055 L-Aspartate + 54.1248 ATP + 0.005205 Calcium + 0.005205 Chloride + 0.000576 Coenzyme A + 0.0001 Co2+ + 0.133508 CTP + 0.000709 Copper + 0.09158 L-Cysteine + 0.026166 DATP + 0.027017 DCTP + 0.027017 DGTP + 0.026166 DTTP + 0.000223 Flavin adenine dinucleotide oxidized + 0.006715 Fe2+ + 0.007808 Iron (Fe3+) + 0.26316 L-Glutamine + 0.26316 L-Glutamate + 0.612638 Glycine + 0.215096 GTP + 48.6015 H2O + 0.094738 L-Histidine + 0.290529 L-Isoleucine + 0.195193 Potassium + 0.450531 L-Leucine + 0.343161 L-Lysine + 0.153686 L-Methionine + 0.008675 Magnesium + 0.000223 5,10-Methylenetetrahydrofolate + 0.000691 Manganese + 0.0001 Menaquinol 8 + 0.001831 Nicotinamide adenine dinucleotide + 0.000447 Nicotinamide adenine dinucleotide phosphate + 0.185265 L-Phenylalanine + 0.221055 L-Proline + 0.000223 Pyridoxal 5'-phosphate + 0.000223 Riboflavin C17H20N4O6 + 0.215792 L-Serine + 0.004338 Sulfate + 0.000223 5,6,7,8-Tetrahydrofolate + 0.000223 Thiamine diphosphate + 0.253687 L-Threonine + 0.056843 L-Tryptophan + 0.137896 L-Tyrosine + 0.1 Undecaprenyl-diphospho-N-acetylmuramoyl-(N-acetylglucosamine)-L-ala-D-glu-meso-2,6-diaminopimeloyl-D-ala-D-ala + 0.144104 UTP + 0.423162 L-Valine + 0.000341 Zinc => 53.95 ADP + 53.95 H+ + 53.9457 Phosphate + 0.773903 Diphosphate